Oxidative phosphorylation in Homo sapiens
Subsystem of blankName (saracardoso/Metabolic_Models), a genome-scale metabolic model of Homo sapiens. It holds 10 reactions and 100 genes.

- H2O + PPi => H+ + 2 Pi in the endoplasmic reticulum. MAR03975 (EC 3.6.1.1), encoded by LHPP or PPA2 or PRUNE1 or PPA1. PMID 10542310, 16300924. Rhea 24577, 24576; KEGG R00004; MetaNetX MNXR100808. Closed in the default model.
- H2O + PPi => H+ + 2 Pi in the cytosol. MAR03977 (EC 3.6.1.1), encoded by LHPP or PPA2 or PRUNE1 or PPA1. PMID 10542310, 16300924. Rhea 24577, 24576; KEGG R00004; MetaNetX MNXR100808. Closed in the default model.
- H2O + PPi => H+ + 2 Pi in the peroxisome. MAR03979 (EC 3.6.1.1), encoded by LHPP or PPA2 or PRUNE1 or PPA1. PMID 10542310, 16300924. Rhea 24577, 24576; KEGG R00004; MetaNetX MNXR100808. Closed in the default model.
- FADH2 + ubiquinone <=> FAD + ubiquinol in the mitochondria. MAR06911 (EC 1.5.5.1), encoded by ETFB or ETFA or SDHC or ETFDH.
- H2O + PPi => H+ + 2 Pi in the mitochondria. MAR06912 (EC 3.6.1.1), encoded by LHPP or PPA2 or PRUNE1 or PPA1. PMID 10542310, 16300924. Rhea 24577, 24576; KEGG R00004; MetaNetX MNXR100808.
- ADP [mitochondria] + Pi [mitochondria] + 3 H+ [inner mitochondria] => ATP [mitochondria] + 2 H+ [mitochondria] + H2O [mitochondria]. MAR06916 (EC 3.6.1.3, 3.6.1.5, 3.6.3.1, 3.6.3.10, 3.6.3.14, 3.6.3.8, 3.6.3.9, 3.6.4.3, 3.6.4.4, 3.6.4.6, 3.6.4.12, 3.6.4.13), encoded by ATP5F1D and ATP5F1B and ATP5PB and ATP5F1E and ATP5MC2 and ATP5F1A and ATP5MC3 and ATP5PF and ATP5MJ and ATP5MC1 and ATP5F1C and ATP5MG and ATP5PD and ATP5ME and ATP5MK and MT-ATP6 and MT-ATP8 and ATP5MF and ATP5PO. PMID 2687158. KEGG R00086; MetaNetX MNXR96131, MNXR96136.
- 5 H+ [mitochondria] + NADH [mitochondria] + ubiquinone [mitochondria] => NAD+ [mitochondria] + ubiquinol [mitochondria] + 4 H+ [inner mitochondria]. MAR06921 (EC 1.6.5.3), encoded by NDUFAB1 and NDUFS1 and NDUFB4 and NDUFB2 and NDUFB7 and NDUFC1 and NDUFS8 and NDUFS7 and NDUFB3 and NDUFA8 and NDUFA1 and NDUFA5 and NDUFA10 and NDUFA2 and NDUFB5 and NDUFA9 and NDUFB10 and NDUFS6 and NDUFB11 and NDUFB9 and NDUFC2 and NDUFS2 and NDUFV3 and NDUFS4 and NDUFB6 and NDUFB8 and NDUFV1 and NDUFS5 and NDUFA3 and NDUFA11 and NDUFV2 and NDUFB1 and NDUFA12 and NDUFA6 and NDUFA13 and COXFA4 and MT-ND6 and MT-ND2 and MT-ND5 and MT-ND3 and MT-ND4 and MT-ND1 and MT-ND4L and NDUFS3. PMID 8443209. KEGG R02163; MetaNetX MNXR101870. Closed in the default model.
- 4 ferrocytochrome C [mitochondria] + 8 H+ [mitochondria] + O2 [mitochondria] => 4 ferricytochrome C [mitochondria] + 2 H2O [mitochondria] + 4 H+ [inner mitochondria]. MAR06914 (EC 1.9.3.1), encoded by COX6A1 and COX7A2 and COX6B1 and COX7C and COX4I2 and COX4I1 and COX7B and COX5B and COX6A2 and COX6B2 and COX7A1 and COX6C and COX7B2 and COX8A and COX5A and COX8C and MT-CO2 and MT-CO1 and MT-CO3. PMID 3030416. KEGG R00081; MetaNetX MNXR106380. Closed in the default model.
- 2 ferricytochrome C [mitochondria] + 2 H+ [mitochondria] + ubiquinol [mitochondria] => 2 ferrocytochrome C [mitochondria] + ubiquinone [mitochondria] + 4 H+ [inner mitochondria]. MAR06918 (EC 1.10.2.2), encoded by UQCRC1 and UQCR11 and UQCRC2 and UQCRB and UQCRQ and UQCRFS1 and UQCRH and CYC1 and UQCR10 and MT-CYB. PMID 459885. KEGG R02161; MetaNetX MNXR107339.
- 4 ferrocytochrome C [mitochondria] + 7.92 H+ [mitochondria] + O2 [mitochondria] => 4 ferricytochrome C [mitochondria] + 1.96 H2O [mitochondria] + 0.02 O2- [mitochondria] + 4 H+ [inner mitochondria]. CYOOm3i, encoded by COX6A1 and COX7A2 and COX6B1 and COX7C and COX4I2 and COX4I1 and COX7B and COX5B and COX6A2 and COX6B2 and COX7A1 and COX6C and COX7B2 and COX8A and COX5A and COX8C and MT-CO2 and MT-CO1 and MT-CO3.